Propanoate metabolism in an organism or community that the file does not name
Subsystem of bigg_universe (cdanielmachado/carveme), a genome-scale metabolic model of an organism or community that the file does not name. It holds 36 reactions.
The model file names no subsystems; reactions are grouped by the subsystem or pathway that their identifiers have in BiGG, VMH, KEGG or MetaCyc, so a group may be only a fragment of its pathway.

1. 2 HydroxybutyrateNAD oxidoreductase, EC 1.1.1.27
   2 Hydroxybutyrate + NAD+ <=> 2-Oxobutanoate + H+ + NADH  (cytosol)

2. FACT
   2-Oxobutanoate + CoA <=> Formate + 2 Propanoyl-CoA  (cytosol)

3. Acetyl-CoA synthase (propionate), EC 6.2.1.17
   ATP + CoA + Propionate (n-C3:0) <=> AMP + Propanoyl-CoA + Diphosphate  (cytosol)

4. (S)-Methylmalonate semialdehyde:NAD+ oxidoreductase (CoA-propanoylating), EC 1.2.1.27
   CoA + (S)-Methylmalonate semialdehyde + NAD+ <=> CO2 + NADH + Propanoyl-CoA  (cytosol)

5. PACPT_1
   CoA + Propionyladenylate <=> AMP + H+ + Propanoyl-CoA  (cytosol)

6. Propionyl-CoA carboxylase, EC 6.4.1.3
   ATP + Bicarbonate + Propanoyl-CoA <=> ADP + H+ + (S)-Methylmalonyl-CoA + Phosphate  (cytosol)

7. PPNDH2
   FAD + Propanoyl-CoA <=> FADH2 + Propenoyl-CoA  (cytosol)

8. 3-Hydroxypropionyl-CoA hydro-lyase, EC 4.2.1.116, 4.2.1.17
   3-Hydroxypropionyl-CoA <=> H2O + Propenoyl-CoA  (cytosol)

9. Formation of 2-Methyl-3-Hydroxy-Valerate
   2-Methyl-3-Oxo-Valerate + H+ + NADH <=> 2-Methyl-3-Hydroxy-Valerate + NAD+  (cytosol)

10. 3-hydroxypropionate dehydrogenase, EC 1.1.1.59
   3-Hydroxypropanoate + NAD+ <=> H+ + Malonate semialdehyde + NADH  (cytosol)

11. Acetoacetyl-CoA:acetate CoA-transferase, EC 6.2.1.16
   Acetoacetate + ATP + CoA <=> Acetoacetyl-CoA + AMP + Diphosphate  (cytosol)

12. 1-aminocyclopropane-1-carboxylate aminohydrolase (isomerizing), chloroplast, EC 3.5.99.7
   1-Aminocyclopropane-1-carboxylate + H2O <=> 2-Oxobutanoate + Ammonium  (chloroplast)

13. Propanoyl-CoA:formate C-propanoyltransferase, chloroplast, EC 2.3.1.54
   2-Oxobutanoate + CoA <=> Formate + Propanoyl-CoA  (chloroplast)

14. Propanoyl-CoA:phosphate propanoyltransferase, chloroplast, EC 2.3.1.222, 2.3.1.8
   CoA + Propanoyl phosphate <=> Phosphate + Propanoyl-CoA  (chloroplast)

15. Propanoate:CoA ligase (AMP-forming), chloroplast, EC 6.2.1.17
   ATP + CoA + Propionate (n-C3:0) <=> AMP + H+ + Propanoyl-CoA + Diphosphate  (chloroplast)

16. 1-aminocyclopropane-1-carboxylate aminohydrolase (isomerizing), mitochondria, EC 3.5.99.7
   1-Aminocyclopropane-1-carboxylate + H2O <=> 2-Oxobutanoate + Ammonium  (mitochondria)

17. Propanoyl-CoA:formate C-propanoyltransferase, mitochondria, EC 2.3.1.54
   2-Oxobutanoate + CoA <=> Formate + Propanoyl-CoA  (mitochondria)

18. Formation of 2-Methyl-3-Oxo-Valeryl Coa
   2 Propanoyl-CoA <=> 2-Methyl-3-Oxo-Valeryl Coenzyme A + CoA  (mitochondria)

19. Formation of 2-Methyl-3-Oxo-Valerate
   2-Methyl-3-Oxo-Valeryl Coenzyme A + H2O <=> 2-Methyl-3-Oxo-Valerate + CoA + H+  (mitochondria)

20. Propionyladenylate:CoA propionyltransferase
   CoA + Propionyladenylate <=> AMP + H+ + Propanoyl-CoA  (mitochondria)

21. Propanoyl-CoA:phosphate propanoyltransferase, mitochondria, EC 2.3.1.222, 2.3.1.8
   CoA + Propanoyl phosphate <=> Phosphate + Propanoyl-CoA  (mitochondria)

22. Propanoate:CoA ligase (AMP-forming), mitochondria, EC 6.2.1.17
   ATP + CoA + Propionate (n-C3:0) <=> AMP + H+ + Propanoyl-CoA + Diphosphate  (mitochondria)

23. Propanoyl-CoA:(acceptor) 2,3-oxidoreductase, EC 1.3.8.7
   FAD + Propanoyl-CoA <=> FADH2 + Propenoyl-CoA  (mitochondria)

24. Acetoacetate decarboxylation (irreversible), mitochondrial, EC 4.1.1.4
   Acetoacetate + H+ <=> Acetone + CO2  (mitochondria)

25. ATP:propanoate adenyltransferase
   ATP + Propionate (n-C3:0) <=> Propionyladenylate + Diphosphate  (mitochondria)

26. APAT_1
   ATP + Propionate (n-C3:0) <=> Propionyladenylate + Diphosphate  (cytosol)

27. ATP:propanoate phosphotransferase, chloroplast, EC 2.7.2.15
   ATP + Propionate (n-C3:0) <=> ADP + Propanoyl phosphate  (chloroplast)

28. ATP:propanoate phosphotransferase, mitochondria, EC 2.7.2.15
   ATP + Propionate (n-C3:0) <=> ADP + Propanoyl phosphate  (mitochondria)

29. 3-Oxopropionyl Coenzyme A:NAD+ Oxidoreductase
   2 H+ + Malonyl CoA + NADPH <=> 3-Oxopropionyl Coenzyme A + H2O + NADP+  (mitochondria)

30. HMR 9804
   3-Hydroxypropionyl-CoA + NADP+ <=> 3-Oxopropionyl Coenzyme A + H+ + NADPH  (mitochondria)

31. Malonyl-CoA decarboxylase, EC 4.1.1.9
   Malonyl CoA <=> Acetyl-CoA + CO2  (cytosol)

32. 3-oxopropionyl-CoA:NAD+ oxidoreductase
   H+ + Malonyl CoA + NADPH <=> 3-oxopropionyl-CoA + H2O + NADP+  (cytosol)

33. 3-hydroxypropionyl-CoA:NADP+ oxidoreductase, EC 1.1.1.-
   3-oxopropionyl-CoA + H+ + NADPH <=> 3-Hydroxypropionyl-CoA + NADP+  (cytosol)

34. Propanoyl-CoA:NADP+ 2-oxidoreductase, nucleus, EC 1.3.1.-, 1.3.1.84
   NADP+ + Propanoyl-CoA <=> H+ + NADPH + Propenoyl-CoA  (nucleus)

35. 3-hydroxypropanoate:NAD+ oxidoreductase beta-Alanine metabolism / Propanoate metabolism EC:1.1.1.59
   3-Hydroxypropanoate + NAD+ <=> H+ + Malonate semialdehyde + NADH  (mitochondria)

36. Methylmalonate-semialdehyde dehydrogenase (acylating), EC 1.2.1.18, 1.2.1.27
   CoA + Malonate semialdehyde + NAD+ <=> Acetyl-CoA + CO2 + NADH  (mitochondria)